Exchange and demand reactions in Lactiplantibacillus plantarum
Subsystem of Lactobacillus plantarum strain Zhang-LL (Tjmoutinho/Lactobacillus), a genome-scale metabolic model of Lactiplantibacillus plantarum. It holds 98 reactions.

Boundary reactions, extracellular, both ways: H+; L-methionine R-oxide; Pb; Glycine; L-alanylglycine; ala-L-Thr-L; ala-L-glu-L; Salicin; Cd2+; GLUM; D-Fructose; Glycerol-3-phosphate; H2O; L-Glutamate; Na+; Cu2+; D-Mannitol; Cys-Gly; GLCN; NH3; Fe2+; Maltose; Glycerol; Gly-Met; Phosphate; L-Methionine; Choline sulfate; Zn2+; Choline; ala-L-asp-L; Sucrose; Dulcose; Gly-Phe; D-Serine; L-Serine; Xylose; D-Methionine; N-Acetyl-D-glucosamine; Butyro-betaine; Gly-Cys; Ursin; XAN; Gly-Gln; Allantoin; Riboflavin; Sorbitol; D-Alanine; L-Malate; 2-Oxoglutarate; Cytosine; Mg; D-Mannose; Thiamin; L-Lactate; L-Lysine; BET; Gly-Tyr; fe3; Mn2+; Co2+; ARSENOBETAINE; L-Methionine S-oxide; Hg2+; Ala-Leu; gly-asp-L; D-Glucose; TRHL; D-Ribose; HYXN; crotonobetaine; gly-pro-L; Gly-Leu; BIOT; O2; gly-glu-L; Ala-Gln; Uracil; L-Glutamine; met-L-ala-L; gly-asn-L; K+; Ala-His; CELB; CO2; L-Valine; Ca2+; Sulfate; Menaquinone 7; Spermidine; Lanosterol; Cl-; Nicotinamide ribonucleotide; Heme; PAN; L-Isoleucine; Folate; ocdca.
Boundary reactions, cytosol, both ways: Biomass.